Microbial metabolism in diverse environments - Nocardia arthritidis (part 3 of 3)
KEGG pathway nah01120
Organism: Nocardia arthritidis (Prokaryotes > Bacteria > Actinomycetota > Nocardia)
The steps and any description are KEGG's general ones. This genome's genes are matched to them by orthology.
Only part of this genome's gene assignments is listed here.

Further reactions
* (25R)-3-Oxocholest-4-en-26-oate <=> (25R)-3-Oxocholest-4-en-26-oyl-CoA. (25R)-3-Oxocholest-4-en-26-oate + ATP + CoA <=> (25R)-3-Oxocholest-4-en-26-oyl-CoA + AMP + Diphosphate (R13461, EC 6.2.1.42). Catalysed by 3-oxocholest-4-en-26-oate---CoA ligase: F5544_02860.
* Pyridoxine <=> Pyridoxal. Pyridoxine + NADP+ <=> Pyridoxal + NADPH + H+ (R01708, EC 1.1.1.65). Catalysed by pyridoxine 4-dehydrogenase: F5544_40610.
* Pyridoxamine <=> Pyridoxal. Pyridoxamine + H2O + Oxygen <=> Pyridoxal + Ammonia + Hydrogen peroxide (R01710, EC 1.4.3.5). Catalysed by pyridoxamine 5'-phosphate oxidase: pdxH (F5544_03640).
* Pyridoxine <=> Pyridoxal. Pyridoxine + Oxygen <=> Pyridoxal + Hydrogen peroxide (R01711, EC 1.4.3.5). Catalysed by pyridoxamine 5'-phosphate oxidase: pdxH.
* L-Homoserine <=> O-Phospho-L-homoserine. ATP + L-Homoserine <=> ADP + O-Phospho-L-homoserine (R01771, EC 2.7.1.39). Catalysed by homoserine kinase: F5544_07480.
* O-Phospho-L-homoserine <=> L-Threonine. O-Phospho-L-homoserine + H2O <=> L-Threonine + Orthophosphate (R01466, EC 4.2.3.1). Catalysed by threonine synthase: F5544_07475.
* L-Threonine <=> Glycine. L-Threonine <=> Glycine + Acetaldehyde (R00751, EC 4.1.2.48). Catalysed by threonine aldolase: F5544_19645.
* L-Homoserine <=> L-Aspartate 4-semialdehyde. L-Homoserine + NAD+ <=> L-Aspartate 4-semialdehyde + NADH + H+ (R01773, EC 1.1.1.3). Catalysed by homoserine dehydrogenase: F5544_07470.
* L-Homoserine <=> L-Aspartate 4-semialdehyde. L-Homoserine + NADP+ <=> L-Aspartate 4-semialdehyde + NADPH + H+ (R01775, EC 1.1.1.3). Catalysed by homoserine dehydrogenase: F5544_07470.
* L-Homoserine <=> O-Succinyl-L-homoserine. Succinyl-CoA + L-Homoserine <=> CoA + O-Succinyl-L-homoserine (R01777, EC 2.3.1.46). Catalysed by homoserine O-acetyltransferase/O-succinyltransferase: F5544_06105, F5544_25510.
* Androstenedione <=> Androsta-1,4-diene-3,17-dione. Androstenedione + Acceptor <=> Androsta-1,4-diene-3,17-dione + Reduced acceptor (R09884, EC 1.3.99.4). Catalysed by 3-oxosteroid 1-dehydrogenase: F5544_02600, F5544_38210.
* Androsta-1,4-diene-3,17-dione <=> 9alpha-Hydroxyandrosta-1,4-diene-3,17-dione. Androsta-1,4-diene-3,17-dione + 2 Reduced ferredoxin + 2 H+ + Oxygen <=> 9alpha-Hydroxyandrosta-1,4-diene-3,17-dione + 2 Oxidized ferredoxin + H2O (R09860, EC 1.14.15.30). Catalysed by 3-ketosteroid 9alpha-monooxygenase subunit A: F5544_02645; 3-ketosteroid 9alpha-monooxygenase subunit B: F5544_20855, F5544_40650.
* 3-Hydroxy-9,10-secoandrosta-1,3,5(10)-triene-9,17-dione <=> 3,4-Dihydroxy-9,10-secoandrosta-1,3,5(10)-triene-9,17-dione. 3-Hydroxy-9,10-secoandrosta-1,3,5(10)-triene-9,17-dione + Reduced FMN + Oxygen <=> 3,4-Dihydroxy-9,10-secoandrosta-1,3,5(10)-triene-9,17-dione + FMN + H2O (R09819, EC 1.14.14.12). Catalysed by 3-hydroxy-9,10-secoandrosta-1,3,5(10)-triene-9,17-dione monooxygenase: F5544_02640, F5544_28855.
* 3,4-Dihydroxy-9,10-secoandrosta-1,3,5(10)-triene-9,17-dione <=> 3-Hydroxy-5,9,17-trioxo-4,5:9,10-disecoandrosta-1(10),2-dien-4-oate. 3,4-Dihydroxy-9,10-secoandrosta-1,3,5(10)-triene-9,17-dione + Oxygen <=> 3-Hydroxy-5,9,17-trioxo-4,5:9,10-disecoandrosta-1(10),2-dien-4-oate (R04597, EC 1.13.11.25). Catalysed by 3,4-dihydroxy-9,10-secoandrosta-1,3,5(10)-triene-9,17-dione 4,5-dioxygenase: F5544_02630.
* Links 3-Hydroxy-5,9,17-trioxo-4,5:9,10-disecoandrosta-1(10),2-dien-4-oate and 3-[(3aS,4S,7aS)-7a-Methyl-1,5-dioxo-octahydro-1H-inden-4-yl]propanoate. 3-Hydroxy-5,9,17-trioxo-4,5:9,10-disecoandrosta-1(10),2-dien-4-oate + H2O <=> 3-[(3aS,4S,7aS)-7a-Methyl-1,5-dioxo-octahydro-1H-inden-4-yl]propanoate + (2Z,4Z)-2-Hydroxyhexa-2,4-dienoate (R09883, EC 3.7.1.17). Catalysed by 4,5:9,10-diseco-3-hydroxy-5,9,17-trioxoandrosta-1(10),2-diene-4-oate hydrolase: F5544_02635.
* 3-[(3aS,4S,7aS)-7a-Methyl-1,5-dioxo-octahydro-1H-inden-4-yl]propanoate <=> 3-[(3aS,4S,7aS)-7a-Methyl-1,5-dioxo-octahydro-1H-inden-4-yl]propanoyl-CoA. ATP + 3-[(3aS,4S,7aS)-7a-Methyl-1,5-dioxo-octahydro-1H-inden-4-yl]propanoate + CoA <=> AMP + Diphosphate + 3-[(3aS,4S,7aS)-7a-Methyl-1,5-dioxo-octahydro-1H-inden-4-yl]propanoyl-CoA (R10769, EC 6.2.1.41). Catalysed by HIP---CoA ligase: F5544_02710.
* 2,4-Diketo-3-deoxy-L-fuconate <=> (S)-Lactate. 2,4-Diketo-3-deoxy-L-fuconate + H2O <=> (S)-Lactate + Pyruvate (R10691, EC 3.7.1.26). Catalysed by 2,4-didehydro-3-deoxy-L-rhamnonate hydrolase: F5544_31850.
* D-Mannonate <=> D-Fructuronate. D-Mannonate + NAD+ <=> D-Fructuronate + NADH + H+ (R02454, EC 1.1.1.57). Catalysed by fructuronate reductase: F5544_19695.
* (4R,7R)-4-Isopropenyl-7-methyl-2-oxo-oxepanone <=> (3R)-6-Hydroxy-3-isopropenyl-heptanoate. (4R,7R)-4-Isopropenyl-7-methyl-2-oxo-oxepanone + H2O <=> (3R)-6-Hydroxy-3-isopropenyl-heptanoate (R06390, EC 3.1.1.83). Catalysed by epsilon-lactone hydrolase: F5544_11730, F5544_29965, F5544_31620, F5544_37505.
* epsilon-Caprolactone <=> 6-Hydroxyhexanoic acid. epsilon-Caprolactone + H2O <=> 6-Hydroxyhexanoic acid (R03751, EC 3.1.1.17, 3.1.1.83). Catalysed by gluconolactonase: F5544_36150; epsilon-lactone hydrolase: F5544_11730, F5544_29965, F5544_31620, F5544_37505.
* N-Succinyl-LL-2,6-diaminoheptanedioate <=> LL-2,6-Diaminoheptanedioate. N-Succinyl-LL-2,6-diaminoheptanedioate + H2O <=> Succinate + LL-2,6-Diaminoheptanedioate (R02734, EC 3.5.1.18). Catalysed by succinyl-diaminopimelate desuccinylase: F5544_37810.
* LL-2,6-Diaminoheptanedioate <=> meso-2,6-Diaminoheptanedioate (R02735, EC 5.1.1.7). Catalysed by diaminopimelate epimerase: F5544_30140.
* meso-2,6-Diaminoheptanedioate <=> L-Lysine. meso-2,6-Diaminoheptanedioate <=> L-Lysine + CO2 (R00451, EC 4.1.1.20). Catalysed by diaminopimelate decarboxylase: lysA (F5544_07465), lysA (F5544_10175), F5544_18020, F5544_21070, F5544_39360.
* 4-Hydroxy-3-methoxy-benzaldehyde <=> Vanillate. 4-Hydroxy-3-methoxy-benzaldehyde + NAD+ + H2O <=> Vanillate + NADH + H+ (R05699, EC 1.2.1.67). Catalysed by vanillin dehydrogenase: F5544_32645.
* L-Fucose <=> L-Fuculose (R03163, EC 5.3.1.25, 5.3.1.3). Catalysed by L-fucose/D-arabinose isomerase: F5544_20205.
* 2-Carboxy-2,5-dihydro-5-oxofuran-2-acetate <=> 2-Oxo-2,3-dihydrofuran-5-acetate. 2-Carboxy-2,5-dihydro-5-oxofuran-2-acetate <=> 2-Oxo-2,3-dihydrofuran-5-acetate + CO2 (R03470, EC 4.1.1.44). Catalysed by 4-carboxymuconolactone decarboxylase: F5544_11085, F5544_40595.
* D-Allose 6-phosphate <=> D-Allulose 6-phosphate (R09030, EC 5.3.1.6). Catalysed by ribose 5-phosphate isomerase B: F5544_11345, F5544_42550.
* 3-Hydroxy-3-(4-methylpent-3-en-1-yl)glutaryl-CoA <=> 7-Methyl-3-oxo-6-octenoyl-CoA. 3-Hydroxy-3-(4-methylpent-3-en-1-yl)glutaryl-CoA <=> 7-Methyl-3-oxo-6-octenoyl-CoA + Acetate (R08090, EC 4.1.3.4). Catalysed by hydroxymethylglutaryl-CoA lyase: F5544_37285.
* 7-Methyl-3-oxo-6-octenoyl-CoA <=> 5-Methylhex-4-enoyl-CoA + Acetyl-CoA. 7-Methyl-3-oxo-6-octenoyl-CoA + CoA <=> 5-Methylhex-4-enoyl-CoA + Acetyl-CoA (R08091, EC 2.3.1.16). Catalysed by acetyl-CoA acyltransferase: F5544_06175, F5544_21860, F5544_36985, F5544_44535.
* (2E)-5-Methylhexa-2,4-dienoyl-CoA <=> 3-Hydroxy-5-methylhex-4-enoyl-CoA. (2E)-5-Methylhexa-2,4-dienoyl-CoA + H2O <=> 3-Hydroxy-5-methylhex-4-enoyl-CoA (R08093, EC 4.2.1.17). Catalysed by enoyl-CoA hydratase: F5544_07190, F5544_34830; 3-hydroxyacyl-CoA dehydrogenase / enoyl-CoA hydratase / 3-hydroxybutyryl-CoA epimerase: F5544_01515.
* 3-Hydroxy-5-methylhex-4-enoyl-CoA <=> 5-Methyl-3-oxo-4-hexenoyl-CoA. 3-Hydroxy-5-methylhex-4-enoyl-CoA + NAD+ <=> 5-Methyl-3-oxo-4-hexenoyl-CoA + NADH + H+ (R08094, EC 1.1.1.35). Catalysed by 3-hydroxyacyl-CoA dehydrogenase: F5544_39880; 3-hydroxyacyl-CoA dehydrogenase / enoyl-CoA hydratase / 3-hydroxybutyryl-CoA epimerase: F5544_01515.
* 5-Methyl-3-oxo-4-hexenoyl-CoA <=> 3-Methylcrotonyl-CoA. 5-Methyl-3-oxo-4-hexenoyl-CoA + CoA <=> 3-Methylcrotonyl-CoA + Acetyl-CoA (R08095, EC 2.3.1.16). Catalysed by acetyl-CoA acyltransferase: F5544_06175, F5544_21860, F5544_36985, F5544_44535.
* 4-Hydroxyphenylglyoxylate <=> 4-Hydroxybenzaldehyde. 4-Hydroxyphenylglyoxylate <=> 4-Hydroxybenzaldehyde + CO2 (R02672, EC 4.1.1.7). Catalysed by benzoylformate decarboxylase: F5544_30760.
* O-Phospho-L-serine <=> 3-Phosphonooxypyruvate. O-Phospho-L-serine + 2-Oxoglutarate <=> 3-Phosphonooxypyruvate + L-Glutamate (R04173, EC 2.6.1.52). Catalysed by phosphoserine aminotransferase: F5544_03620.
* 2,3,4,5-Tetrahydrodipicolinate <=> (2S,4S)-4-Hydroxy-2,3,4,5-tetrahydrodipicolinate. 2,3,4,5-Tetrahydrodipicolinate + NAD+ + H2O <=> (2S,4S)-4-Hydroxy-2,3,4,5-tetrahydrodipicolinate + NADH + H+ (R04198, EC 1.17.1.8). Catalysed by 4-hydroxy-tetrahydrodipicolinate reductase: F5544_32215, F5544_32220.
* 2,3,4,5-Tetrahydrodipicolinate <=> (2S,4S)-4-Hydroxy-2,3,4,5-tetrahydrodipicolinate. 2,3,4,5-Tetrahydrodipicolinate + NADP+ + H2O <=> (2S,4S)-4-Hydroxy-2,3,4,5-tetrahydrodipicolinate + NADPH + H+ (R04199, EC 1.17.1.8). Catalysed by 4-hydroxy-tetrahydrodipicolinate reductase: F5544_32215, F5544_32220.
* Protoanemonin <=> cis-Acetylacrylate. Protoanemonin + H2O <=> cis-Acetylacrylate (R05510, EC 3.1.1.45). Catalysed by carboxymethylenebutenolidase: F5544_01135, F5544_16745, F5544_19565, F5544_28615.
* 2,3,4,5-Tetrahydrodipicolinate <=> N-Succinyl-2-L-amino-6-oxoheptanedioate. Succinyl-CoA + 2,3,4,5-Tetrahydrodipicolinate + H2O <=> CoA + N-Succinyl-2-L-amino-6-oxoheptanedioate (R04365, EC 2.3.1.117). Catalysed by 2,3,4,5-tetrahydropyridine-2,6-dicarboxylate N-succinyltransferase: dapD (F5544_37815).
* N-Succinyl-LL-2,6-diaminoheptanedioate <=> N-Succinyl-2-L-amino-6-oxoheptanedioate. N-Succinyl-LL-2,6-diaminoheptanedioate + 2-Oxoglutarate <=> N-Succinyl-2-L-amino-6-oxoheptanedioate + L-Glutamate (R04475, EC 2.6.1.17). Catalysed by acetylornithine/N-succinyldiaminopimelate aminotransferase: F5544_16640; N-succinyldiaminopimelate aminotransferase: F5544_03465, F5544_10535, F5544_39190.
* cis-4-Carboxymethylenebut-2-en-4-olide <=> 2-Maleylacetate. cis-4-Carboxymethylenebut-2-en-4-olide + H2O <=> 2-Maleylacetate (R03893, EC 3.1.1.45). Catalysed by carboxymethylenebutenolidase: F5544_01135, F5544_16745, F5544_19565, F5544_28615.
* 1,2-Dichloroethane <=> 2-Chloroethanol. 1,2-Dichloroethane + H2O <=> 2-Chloroethanol + Hydrochloric acid (R05284, EC 3.8.1.5). Catalysed by haloalkane dehalogenase: F5544_07825, F5544_19050, F5544_23675, F5544_30665, F5544_31205.
* Chloroacetaldehyde <=> Chloroacetic acid. Chloroacetaldehyde + NAD+ + H2O <=> Chloroacetic acid + NADH + H+ (R05286, EC 1.2.1.3). Catalysed by aldehyde dehydrogenase (NAD+): F5544_44145.
* Chloroacetic acid <=> Glycolate. Chloroacetic acid + H2O <=> Glycolate + Hydrochloric acid (R05287, EC 3.8.1.2, 3.8.1.3). Catalysed by 2-haloacid dehalogenase: F5544_08150, F5544_17820; haloacetate dehalogenase: F5544_13160, F5544_19485, F5544_29745, F5544_39915.
* trans-1,3-Dichloropropene <=> trans-3-Chloro-2-propene-1-ol. trans-1,3-Dichloropropene + H2O <=> trans-3-Chloro-2-propene-1-ol + Hydrochloric acid (R05367, EC 3.8.1.5). Catalysed by haloalkane dehalogenase: F5544_07825, F5544_19050, F5544_23675, F5544_30665, F5544_31205.
* trans-3-Chloro-2-propene-1-ol <=> trans-3-Chloroallyl aldehyde. trans-3-Chloro-2-propene-1-ol + NAD+ <=> trans-3-Chloroallyl aldehyde + NADH + H+ (R05233, EC 1.1.1.1). Catalysed by alcohol dehydrogenase: F5544_23755; S-(hydroxymethyl)glutathione dehydrogenase / alcohol dehydrogenase: F5544_13920; alcohol dehydrogenase, propanol-preferring: F5544_20310, F5544_36310.
* trans-3-Chloroallyl aldehyde <=> trans-3-Chloroacrylic acid. trans-3-Chloroallyl aldehyde + H2O <=> trans-3-Chloroacrylic acid + 2 H+ (R05237, EC 1.2.1.3). Catalysed by aldehyde dehydrogenase (NAD+): F5544_44145.
* cis-1,3-Dichloropropene <=> cis-3-Chloro-2-propene-1-ol. cis-1,3-Dichloropropene + H2O <=> cis-3-Chloro-2-propene-1-ol + Hydrochloric acid (R05368, EC 3.8.1.5). Catalysed by haloalkane dehalogenase: F5544_07825, F5544_19050, F5544_23675, F5544_30665, F5544_31205.
* cis-3-Chloro-2-propene-1-ol <=> cis-3-Chloroallyl aldehyde. cis-3-Chloro-2-propene-1-ol + NAD+ <=> cis-3-Chloroallyl aldehyde + NADH + H+ (R05234, EC 1.1.1.1). Catalysed by alcohol dehydrogenase: F5544_23755; S-(hydroxymethyl)glutathione dehydrogenase / alcohol dehydrogenase: F5544_13920; alcohol dehydrogenase, propanol-preferring: F5544_20310, F5544_36310.
* cis-3-Chloroallyl aldehyde <=> cis-3-Chloroacrylic acid. cis-3-Chloroallyl aldehyde + H2O <=> cis-3-Chloroacrylic acid + 2 H+ (R05238, EC 1.2.1.3). Catalysed by aldehyde dehydrogenase (NAD+): F5544_44145.
* 1,3,4,6-Tetrachloro-1,4-cyclohexadiene <=> 2,4,5-Trichloro-2,5-cyclohexadiene-1-ol. 1,3,4,6-Tetrachloro-1,4-cyclohexadiene + H2O <=> 2,4,5-Trichloro-2,5-cyclohexadiene-1-ol + Hydrochloric acid (R05369, EC 3.8.1.5). Catalysed by haloalkane dehalogenase: F5544_07825, F5544_19050, F5544_23675, F5544_30665, F5544_31205.
* 2,4,5-Trichloro-2,5-cyclohexadiene-1-ol <=> 2,5-Dichloro-2,5-cyclohexadiene-1,4-diol. 2,4,5-Trichloro-2,5-cyclohexadiene-1-ol + H2O <=> 2,5-Dichloro-2,5-cyclohexadiene-1,4-diol + Hydrochloric acid (R05370, EC 3.8.1.5). Catalysed by haloalkane dehalogenase: F5544_07825, F5544_19050, F5544_23675, F5544_30665, F5544_31205.
* Phenylacetaldehyde <=> Phenylacetic acid. Phenylacetaldehyde + NAD+ + H2O <=> Phenylacetic acid + NADH + H+ (R02536, EC 1.2.1.39). Catalysed by phenylacetaldehyde dehydrogenase: F5544_30770.
* Benzoylacetyl-CoA <=> Benzoyl-CoA. Benzoylacetyl-CoA + CoA <=> Benzoyl-CoA + Acetyl-CoA (R05506, EC 2.3.1.16). Catalysed by acetyl-CoA acyltransferase: F5544_06175, F5544_21860, F5544_36985, F5544_44535.
* Phenylpropanoate <=> cis-3-(Carboxy-ethyl)-3,5-cyclo-hexadiene-1,2-diol. Phenylpropanoate + Oxygen + NADH + H+ <=> cis-3-(Carboxy-ethyl)-3,5-cyclo-hexadiene-1,2-diol + NAD+ (R06782, EC 1.14.12.19). Catalysed by 3-phenylpropionate/trans-cinnamate dioxygenase ferredoxin reductase component: F5544_11330, F5544_24880.
* cis-2-Chloro-4-carboxymethylenebut-2-en-1,4-olide <=> 2-Chloromaleylacetate. cis-2-Chloro-4-carboxymethylenebut-2-en-1,4-olide + H2O <=> 2-Chloromaleylacetate (R05511, EC 3.1.1.45). Catalysed by carboxymethylenebutenolidase: F5544_01135, F5544_16745, F5544_19565, F5544_28615.
* trans-4-Carboxymethylenebut-2-en-4-olide <=> 2-Maleylacetate. trans-4-Carboxymethylenebut-2-en-4-olide + H2O <=> 2-Maleylacetate (R06838, EC 3.1.1.45). Catalysed by carboxymethylenebutenolidase: F5544_01135, F5544_16745, F5544_19565, F5544_28615.
* Biuret <=> Urea-1-carboxylate. Biuret + H2O <=> Urea-1-carboxylate + Ammonia (R05563, EC 3.5.1.84). Catalysed by biuret amidohydrolase: F5544_00250, F5544_03795.
* (4S,7R)-4-Isopropenyl-7-methyl-2-oxo-oxepanone <=> (3S)-6-Hydroxy-3-isopropenyl-heptanoate. (4S,7R)-4-Isopropenyl-7-methyl-2-oxo-oxepanone + H2O <=> (3S)-6-Hydroxy-3-isopropenyl-heptanoate (R06392, EC 3.1.1.83). Catalysed by epsilon-lactone hydrolase: F5544_11730, F5544_29965, F5544_31620, F5544_37505.
* Limonene-1,2-epoxide <=> Limonene-1,2-diol. Limonene-1,2-epoxide + H2O <=> Limonene-1,2-diol (R05784, EC 3.3.2.8). Catalysed by limonene-1,2-epoxide hydrolase: F5544_34150, F5544_38375.
* 2,5-Dichloro-carboxymethylenebut-2-en-4-olide <=> 2,5-Dichloro-4-oxohex-2-enedioate. 2,5-Dichloro-carboxymethylenebut-2-en-4-olide + H2O <=> 2,5-Dichloro-4-oxohex-2-enedioate (R06835, EC 3.1.1.45). Catalysed by carboxymethylenebutenolidase: F5544_01135, F5544_16745, F5544_19565, F5544_28615.
* 1-Hydroxymethylnaphthalene <=> 1-Naphthaldehyde. 1-Hydroxymethylnaphthalene + NAD+ <=> 1-Naphthaldehyde + NADH + H+ (R06917, EC 1.1.1.1). Catalysed by alcohol dehydrogenase: F5544_23755; S-(hydroxymethyl)glutathione dehydrogenase / alcohol dehydrogenase: F5544_13920; alcohol dehydrogenase, propanol-preferring: F5544_20310, F5544_36310.
* (2-Naphthyl)methanol <=> 2-Naphthaldehyde. (2-Naphthyl)methanol + NAD+ <=> 2-Naphthaldehyde + NADH + H+ (R06927, EC 1.1.1.1). Catalysed by alcohol dehydrogenase: F5544_23755; S-(hydroxymethyl)glutathione dehydrogenase / alcohol dehydrogenase: F5544_13920; alcohol dehydrogenase, propanol-preferring: F5544_20310, F5544_36310.
* 2-Phenylacetamide <=> Phenylacetic acid. 2-Phenylacetamide + H2O <=> Phenylacetic acid + Ammonia (R02540, EC 3.5.1.4). Catalysed by amidase: F5544_02205, F5544_06715, F5544_12090, F5544_12470, F5544_19250, F5544_23180, F5544_23185, F5544_36215, F5544_38700.
* Phenylacetonitrile <=> Phenylacetic acid. Phenylacetonitrile + 2 H2O <=> Phenylacetic acid + Ammonia (R07855, EC 3.5.5.1). Catalysed by nitrilase: F5544_24820.
* alpha-Oxo-benzeneacetic acid <=> Benzaldehyde. alpha-Oxo-benzeneacetic acid <=> Benzaldehyde + CO2 (R01764, EC 4.1.1.7). Catalysed by benzoylformate decarboxylase: F5544_30760.
* beta-1,2,3,4,5,6-Hexachlorocyclohexane <=> beta-2,3,4,5,6-Pentachlorocyclohexanol. beta-1,2,3,4,5,6-Hexachlorocyclohexane + H2O <=> beta-2,3,4,5,6-Pentachlorocyclohexanol + Hydrochloric acid (R07669, EC 3.8.1.5). Catalysed by haloalkane dehalogenase: F5544_07825, F5544_19050, F5544_23675, F5544_30665, F5544_31205.
* beta-2,3,4,5,6-Pentachlorocyclohexanol <=> beta-2,3,5,6-Tetrachloro-1,4-cyclohexanediol. beta-2,3,4,5,6-Pentachlorocyclohexanol + H2O <=> beta-2,3,5,6-Tetrachloro-1,4-cyclohexanediol + Hydrochloric acid (R07670, EC 3.8.1.5). Catalysed by haloalkane dehalogenase: F5544_07825, F5544_19050, F5544_23675, F5544_30665, F5544_31205.
* Benzonitrile <=> Benzoate. Benzonitrile + 2 H2O <=> Benzoate + Ammonia (R05591, EC 3.5.5.1). Catalysed by nitrilase: F5544_24820.
* Benzamide <=> Benzoate. Benzamide + H2O <=> Benzoate + Ammonia (R05590, EC 3.5.1.4). Catalysed by amidase: F5544_02205, F5544_06715, F5544_12090, F5544_12470, F5544_19250, F5544_23180, F5544_23185, F5544_36215, F5544_38700.
* 5-Fluoromuconolactone <=> 2-Maleylacetate. 5-Fluoromuconolactone + H2O <=> 2-Maleylacetate + Hydrofluoric acid (R08120, EC 3.1.1.45). Catalysed by carboxymethylenebutenolidase: F5544_01135, F5544_16745, F5544_19565, F5544_28615.
* 4-Fluoromuconolactone <=> 2-Maleylacetate. 4-Fluoromuconolactone + H2O <=> 2-Maleylacetate + Hydrofluoric acid (R08121, EC 3.1.1.45). Catalysed by carboxymethylenebutenolidase: F5544_01135, F5544_16745, F5544_19565, F5544_28615.
* L-Fucose <=> L-Fucono-1,5-lactone. L-Fucose + NAD+ <=> L-Fucono-1,5-lactone + NADH + H+ (R08926, EC 1.1.1.122). Catalysed by D-threo-aldose 1-dehydrogenase: F5544_16685.
* L-Fucono-1,5-lactone <=> L-Fuconate. L-Fucono-1,5-lactone + H2O <=> L-Fuconate (R10689, EC 3.1.1.120). Catalysed by L-fucono-1,5-lactonase: F5544_16675.
* L-Fuconate <=> 2-Dehydro-3-deoxy-L-fuconate. L-Fuconate <=> 2-Dehydro-3-deoxy-L-fuconate + H2O (R03688, EC 4.2.1.68). Catalysed by L-fuconate dehydratase: F5544_16710.
* 2,3,5-Trichlorodienelactone <=> 2,3,5-Trichloromaleylacetate. 2,3,5-Trichlorodienelactone + H2O <=> 2,3,5-Trichloromaleylacetate (R09136, EC 3.1.1.45). Catalysed by carboxymethylenebutenolidase: F5544_01135, F5544_16745, F5544_19565, F5544_28615.
* 3-Chloro-2-methyldienelactone <=> 3-Chloro-2-methylmaleylacetate. 3-Chloro-2-methyldienelactone + H2O <=> 3-Chloro-2-methylmaleylacetate (R09220, EC 3.1.1.45). Catalysed by carboxymethylenebutenolidase: F5544_01135, F5544_16745, F5544_19565, F5544_28615.
* 2-Chloro-5-methyl-cis-dienelactone <=> 2-Chloro-5-methylmaleylacetate. 2-Chloro-5-methyl-cis-dienelactone + H2O <=> 2-Chloro-5-methylmaleylacetate (R09222, EC 3.1.1.45). Catalysed by carboxymethylenebutenolidase: F5544_01135, F5544_16745, F5544_19565, F5544_28615.
* (4S)-Limonene-1,2-epoxide <=> (1R,2R,4S)-Limonene-1,2-diol. (4S)-Limonene-1,2-epoxide + H2O <=> (1R,2R,4S)-Limonene-1,2-diol (R09387, EC 3.3.2.8). Catalysed by limonene-1,2-epoxide hydrolase: F5544_34150, F5544_38375.
* 1D-chiro-Inositol <=> 1-Keto-D-chiro-inositol. 1D-chiro-Inositol + NAD+ <=> 1-Keto-D-chiro-inositol + NADH + H+ (R09951, EC 1.1.1.369). Catalysed by myo-inositol 2-dehydrogenase / D-chiro-inositol 1-dehydrogenase: F5544_34400.
* 5alpha-Androstane-3,17-dione <=> Androstenedione. 5alpha-Androstane-3,17-dione + Acceptor <=> Androstenedione + Reduced acceptor (R01834, EC 1.3.99.5). Catalysed by 3-oxo-5alpha-steroid 4-dehydrogenase: F5544_02605.
* 5-Androstene-3,17-dione <=> Androstenedione (R09955, EC 5.3.3.1). Catalysed by steroid Delta-isomerase: F5544_02810, F5544_11490.
* Methanesulfonic acid <=> Sulfite. Methanesulfonic acid + Reduced FMN + Oxygen <=> FMN + Sulfite + H2O + Formaldehyde (R10206, EC 1.14.14.34, 1.14.14.5). Catalysed by FMN reductase: F5544_08225, F5544_43650; alkanesulfonate monooxygenase: F5544_42340.
* 2,6-Dihydroxybenzoate <=> Resorcinol. 2,6-Dihydroxybenzoate <=> Resorcinol + CO2 (R11353, EC 4.1.1.103). Catalysed by gamma-resorcylate decarboxylase: F5544_30755.
* 3,24-Dioxocholest-4-en-26-oyl-CoA <=> 3-Oxochol-4-en-24-oyl-CoA. 3,24-Dioxocholest-4-en-26-oyl-CoA + CoA <=> 3-Oxochol-4-en-24-oyl-CoA + Propanoyl-CoA (R13467, EC 2.3.1.16). Catalysed by acetyl-CoA acyltransferase: F5544_06175, F5544_21860, F5544_36985, F5544_44535.
* 3,22-Dioxochol-4-en-24-oyl-CoA <=> 3-Oxopregnene-20-carboxyl-CoA. 3,22-Dioxochol-4-en-24-oyl-CoA + CoA <=> 3-Oxopregnene-20-carboxyl-CoA + Acetyl-CoA (R13471, EC 2.3.1.16). Catalysed by acetyl-CoA acyltransferase: F5544_06175, F5544_21860, F5544_36985, F5544_44535.
* 3-Oxo-4,17-pregnadiene-20-carboxyl-CoA <=> 17-Hydroxy-3-oxo-4-pregnene-20-carboxyl-CoA. 3-Oxo-4,17-pregnadiene-20-carboxyl-CoA + H2O <=> 17-Hydroxy-3-oxo-4-pregnene-20-carboxyl-CoA (R13473, EC 4.2.1.-). Catalysed by 3-oxo-4,17-pregnadiene-20-carboxyl-CoA hydratase beta subunit: F5544_02540.
* 17-Hydroxy-3-oxo-4-pregnene-20-carboxyl-CoA <=> Androstenedione. 17-Hydroxy-3-oxo-4-pregnene-20-carboxyl-CoA <=> Androstenedione + Propanoyl-CoA (R13474, EC 4.1.3.-). Catalysed by 17-hydroxy-3-oxo-4-pregnene-20-carboxyl-CoA lyase: F5544_02545.
* 3-[(3aS,4S,5R,7aS)-5-Hydroxy-7a-methyl-1-oxooctahydro-1H-inden-4-yl]-3-oxopropanoyl-CoA <=> (3aS,4S,5R,7aS)-5-Hydroxy-7a-methyl-1-oxooctahydro-1H-indene-4-carboxyl-CoA + Acetyl-CoA. 3-[(3aS,4S,5R,7aS)-5-Hydroxy-7a-methyl-1-oxooctahydro-1H-inden-4-yl]-3-oxopropanoyl-CoA + CoA <=> (3aS,4S,5R,7aS)-5-Hydroxy-7a-methyl-1-oxooctahydro-1H-indene-4-carboxyl-CoA + Acetyl-CoA (R13479, EC 2.3.1.16). Catalysed by acetyl-CoA acyltransferase: F5544_06175, F5544_21860, F5544_36985, F5544_44535.
* 9-Carboxy-6-methyl-3,7-dioxononanoyl-CoA <=> 7-Carboxy-4-methyl-5-oxoheptanoyl-CoA. 9-Carboxy-6-methyl-3,7-dioxononanoyl-CoA + CoA <=> 7-Carboxy-4-methyl-5-oxoheptanoyl-CoA + Acetyl-CoA (R13483, EC 2.3.1.16). Catalysed by acetyl-CoA acyltransferase: F5544_06175, F5544_21860, F5544_36985, F5544_44535.

Other genes on the map
* F5544_42585: CoA transferase [K01796; EC 5.1.99.4]
* kduI (F5544_39785): 5-dehydro-4-deoxy-D-glucuronate isomerase [K01815; EC 5.3.1.17]
* sfnG (F5544_43660): dimethyl sulfone monooxygenase SfnG [K17228; EC 1.14.14.35]
* F5544_17295: alcohol dehydrogenase catalytic domain-containing protein [K22969; EC 1.1.1.47]

Modules complete in this genome
* Ectoine biosynthesis, aspartate => ectoine (M00033)
* Pentose phosphate pathway (Pentose phosphate cycle) (M00004)
* Pentose phosphate pathway, oxidative phase, glucose-6P => ribulose-5P (M00006)
* Pentose phosphate pathway, non-oxidative phase, fructose-6P => ribose-5P (M00007)
* Assimilatory sulfate reduction, sulfate => H2S (M00176)
* Phosphate acetyltransferase-acetate kinase pathway, acetyl-CoA => acetate (M00579)
* CAM (Crassulacean acid metabolism), dark (M00168)
* Reductive pentose phosphate cycle (Calvin cycle) (M00165)
* Methylcitrate cycle (M00982)
